A KEGG organism pathway
Organism: Streptomyces sp. 11-1-2 (Prokaryotes > Bacteria > Actinomycetota > Streptomyces)
Derived from the reference map by orthology, which does not show that the pathway is active here.
Only part of this genome's gene assignments is listed here.

Genes
metH (CGL27_11725): 5-methyltetrahydrofolate--homocysteine methyltransferase [K00548; EC 2.1.1.13]

Name of this pathway: Cobalamin transport and metabolism - Streptomyces sp. 11-1-2
KEGG pathway strq04980
Class: Organismal Systems > Digestive system
